SRR9205544.asm1 (Gibbons-Lab/2021_microbiome_course_data): Phenylalanine, tyrosine and tryptophan biosynthesis
Organism: an organism or community that the file does not name
3 reactions and 4 genes.
The model file names no subsystems; reactions are grouped by the subsystem or pathway that their identifiers have in BiGG, VMH, KEGG or MetaCyc, so a group may be only a fragment of its pathway.

1. Anthranilate synthase 2 (ANS2), EC 4.1.3.27
   Chorismate + Ammonium => Anthranilate + H2O + H+ + Pyruvate  (cytosol)
   Genes: k141_28_277 or k141_28_278 or (k141_28_277 and k141_28_278)
   KEGG R00985; MetaNetX MNXR95844

2. L-Arogenate hydro-lyase (AROH), EC 4.2.1.51, 4.2.1.91
   L-Arogenate => CO2 + H2O + L-Phenylalanine  (cytosol)
   Genes: k141_68_15
   Rhea 12536, 12537; KEGG R00691; MetaNetX MNXR95958

3. Quinate dehydrogenase  NADP (QUIDHy)
   Nicotinamide adenine dinucleotide phosphate + Quinate <=> 3-Dehydroquinate + H+ + Nicotinamide adenine dinucleotide phosphate - reduced  (cytosol)
   Genes: k141_32_105